Transport in Komagataella phaffii GS115 (part 30 of 35)
Subsystem of modelPP_HSA (edkerk/pcSecYeastSpecies), a genome-scale metabolic model of Komagataella phaffii GS115. It holds 6212 reactions and 186 genes.
The model file names no subsystems; reactions are grouped by the subsystem or pathway that their identifiers have in BiGG, VMH, KEGG or MetaCyc, so a group may be only a fragment of its pathway.

5200. PAS_chr1-3_0080_COPII_common_ERGLA_Sec12p_Sar1p_Sec23p_Sec24p_Erv29p COPII formation (PAS_chr1-3_0080_COPII_ERGL_sec_Sec13p_Sec31p_Sec16p_Sed4p_Sec5p_Sec17p_complex)
   PAS_chr1-3_0080_COP_coated [endoplasmic reticulum] → PAS_chr1-3_0080_COP_coated [cytoplasm]

5201. PAS_chr1-3_0080_COPII_common_ERGLA_Ypt1p_Uso1p_Bet3p_Bet5p_Trs20p_Trs23p_Trs31p_Trs33p COPII fusion (PAS_chr1-3_0080_COPII_ERGL_sec_Ypt1p_Uso1p_Bet3p_Bet5p_Trs20p_Trs23p_Trs31p_Trs33p_complex)
   H2O [cytoplasm] + GTP [cytoplasm] + PAS_chr1-3_0080_COP_coated [cytoplasm] → H+ [cytoplasm] + Phosphate [cytoplasm] + GDP [cytoplasm] + PAS_chr1-3_0080 [Golgi]

5202. PAS_chr1-3_0091_Post_translation_PSTA_sec_BIP_NEFS_complex
   6 H2O [cytoplasm] + 6 ATP [cytoplasm] + PAS_chr1-3_0091_translocate_3 [cytoplasm] → 6 H+ [cytoplasm] + 6 Phosphate [cytoplasm] + 6 ADP [cytoplasm] + PAS_chr1-3_0091 [endoplasmic reticulum]

5203. PAS_chr1-3_0091_Signal peptidase (PAS_chr1-3_0091_Post_translation_TC_sec_SPC_complex)
   H2O [cytoplasm] + PAS_chr1-3_0091_translocate_3 [cytoplasm] → PAS_chr1-3_0091 [endoplasmic reticulum] + PAS_chr1-3_0091_sp [endoplasmic reticulum]

5204. PAS_chr1-3_0091_export sp to cytosol (PAS_chr1-3_0091_export_sp_to_c)
   PAS_chr1-3_0091_sp [endoplasmic reticulum] → PAS_chr1-3_0091_sp [cytoplasm]

5205. PAS_chr1-3_0091_M9_Survaliancecplx formation of misfoled protein_Yos9p_Hrd1p_Hrd3p (PAS_chr1-3_0091_ERADL_sec_Sbh1p_Sss1p_Ssh1p_Cdc48p_Ubx2p_Ufd1p_Npl4p_complex)
   8 Ubiquitin_for_Transfer [cytoplasm] + PAS_chr1-3_0091_M9_misf_G5 [endoplasmic reticulum] → 8 Ubiquitin [cytoplasm] + PAS_chr1-3_0091_M9_misf_G6 [cytoplasm]

5206. PAS chr1-3 0091 M9 ERAD sec Dsk2p Rad23p Png1p Uba1p complex (PAS_chr1-3_0091_ERAD7A_sec_Dsk2p_Rad23p_Png1p_Uba1p_complex)
   PAS_chr1-3_0091_M9_misf_G6 [cytoplasm] → 4 N-Acetyl-D-glucosamine 1-phosphate [cytoplasm] + 14 D-Mannose [endoplasmic reticulum] + PAS_chr1-3_0091_misfolding [cytoplasm]

5207. PAS_chr1-3_0091_M8_COPII_common_ERGLA_Sec12p_Sar1p_Sec23p_Sec24p_Erv29p COPII formation (PAS_chr1-3_0091_COPII_ERGL_sec_Sec13p_Sec31p_Sec16p_Sed4p_Sec5p_Sec17p_complex)
   PAS_chr1-3_0091_M8_COP_coated [endoplasmic reticulum] → PAS_chr1-3_0091_M8_COP_coated [cytoplasm]

5208. PAS_chr1-3_0091_M8_COPII_common_ERGLA_Ypt1p_Uso1p_Bet3p_Bet5p_Trs20p_Trs23p_Trs31p_Trs33p COPII fusion (PAS_chr1-3_0091_COPII_ERGL_sec_Ypt1p_Uso1p_Bet3p_Bet5p_Trs20p_Trs23p_Trs31p_Trs33p_complex)
   H2O [cytoplasm] + GTP [cytoplasm] + PAS_chr1-3_0091_M8_COP_coated [cytoplasm] → H+ [cytoplasm] + Phosphate [cytoplasm] + GDP [cytoplasm] + PAS_chr1-3_0091_M8 [Golgi]

5209. PAS chr1-3 0091 M8 GNG G4 mature GLER COPI formation Arf1p Gea2p Rer1p Erd2p Cop1p Sec26p Sec27p Sec21p Ret2p Sec28p Ret3p (PAS_chr1-3_0091_GLER_COPI_formation_sec_Arf1p_Gea2p_Rer1p_Erd2p_Cop1p_Sec26p_Sec27p_Sec21p_Ret2p_Sec28p_Ret3p_complex)
   2 H2O [cytoplasm] + 2 GTP [cytoplasm] + PAS_chr1-3_0091_M8_GNG_G4_mature [Golgi] → 2 H+ [cytoplasm] + 2 Phosphate [cytoplasm] + 2 GDP [cytoplasm] + PAS_chr1-3_0091_M8_GNG_G4_mature_COPI_G1 [cytoplasm]

5210. PAS chr1-3 0091 M8 GNG G4 mature GLER COPI uncoating and fission Rer1p Ret2p Cop1p Sec27p Sec21p Bet1p (PAS_chr1-3_0091_GLER_COPI_uncoating_and_fission_sec_Rer1p_Ret2p_Cop1p_Sec27p_Sec21p_Bet1p_complex)
   PAS_chr1-3_0091_M8_GNG_G4_mature_COPI_G1 [cytoplasm] → PAS_chr1-3_0091_mature [endoplasmic reticulum]

5211. PAS_chr1-3_0161_Post_translation_PSTB_sec_Get1_Get2_complex
   PAS_chr1-3_0161_translocate_2 [cytoplasm] → PAS_chr1-3_0161 [endoplasmic reticulum]

5212. PAS chr1-3 0161 GPI G6 M9 ERADM sec Sbh1p Sss1p Ssh1p Cdc48p Ubx2p Ufd1p Npl4p complex (PAS_chr1-3_0161_ERADM_sec_Sbh1p_Sss1p_Ssh1p_Cdc48p_Ubx2p_Ufd1p_Npl4p_complex)
   8 Ubiquitin_for_Transfer [cytoplasm] + PAS_chr1-3_0161_GPI_G6_M9_misf_G5 [endoplasmic reticulum] → 8 Ubiquitin [cytoplasm] + PAS_chr1-3_0161_GPI_G6_M9_misf_G6 [cytoplasm]

5213. PAS chr1-3 0161 GPI G6 M9 ERAD sec Dsk2p Rad23p Png1p Uba1p complex (PAS_chr1-3_0161_ERAD7A_sec_Dsk2p_Rad23p_Png1p_Uba1p_complex)
   PAS_chr1-3_0161_GPI_G6_M9_misf_G6 [cytoplasm] → 2 N-Acetyl-D-glucosamine 1-phosphate [cytoplasm] + 7 D-Mannose [endoplasmic reticulum] + PAS_chr1-3_0161_misfolding [cytoplasm]

5214. PAS_chr1-3_0161_GPI_G6_M8_COPII_GPI_ERGLB_Sec13p_Sec31p_Sec16p_Sed4p_Sec5p_Sec17p COPII formation (PAS_chr1-3_0161_COPII_ERGL_sec_Sec13p_Sec31p_Sec16p_Sed4p_Sec5p_Sec17p_complex)
   PAS_chr1-3_0161_GPI_G6_M8_GPI_G1_COP [endoplasmic reticulum] → PAS_chr1-3_0161_GPI_G6_M8_GPI_G2_COP [cytoplasm]

5215. PAS_chr1-3_0161_GPI_G6_M8_COPII_GPI_ERGLB_Ypt1p_Uso1p_Bet3p_Bet5p_Trs20p_Trs23p_Trs31p_Trs33p_complex COPII fusion (PAS_chr1-3_0161_COPII_ERGL_sec_Ypt1p_Uso1p_Bet3p_Bet5p_Trs20p_Trs23p_Trs31p_Trs33p_complex)
   H2O [cytoplasm] + GTP [cytoplasm] + PAS_chr1-3_0161_GPI_G6_M8_GPI_G2_COP [cytoplasm] → H+ [cytoplasm] + Phosphate [cytoplasm] + GDP [cytoplasm] + PAS_chr1-3_0161_GPI_G6_M8 [Golgi]

5216. PAS chr1-3 0161 GPI G6 M8 GNG G4 mature GLER COPI formation Arf1p Gea2p Rer1p Erd2p Cop1p Sec26p Sec27p Sec21p Ret2p Sec28p Ret3p (PAS_chr1-3_0161_GLER_COPI_formation_sec_Arf1p_Gea2p_Rer1p_Erd2p_Cop1p_Sec26p_Sec27p_Sec21p_Ret2p_Sec28p_Ret3p_complex)
   2 H2O [cytoplasm] + 2 GTP [cytoplasm] + PAS_chr1-3_0161_GPI_G6_M8_GNG_G4_mature [Golgi] → 2 H+ [cytoplasm] + 2 Phosphate [cytoplasm] + 2 GDP [cytoplasm] + PAS_chr1-3_0161_GPI_G6_M8_GNG_G4_mature_COPI_G1 [cytoplasm]

5217. PAS chr1-3 0161 GPI G6 M8 GNG G4 mature GLER COPI uncoating and fission Rer1p Ret2p Cop1p Sec27p Sec21p Bet1p (PAS_chr1-3_0161_GLER_COPI_uncoating_and_fission_sec_Rer1p_Ret2p_Cop1p_Sec27p_Sec21p_Bet1p_complex)
   PAS_chr1-3_0161_GPI_G6_M8_GNG_G4_mature_COPI_G1 [cytoplasm] → PAS_chr1-3_0161_mature [endoplasmic reticulum]

5218. PAS_chr1-3_0161_GPI_G6_M8_GNG_G4_mature_GLER3_final demand (PAS_chr1-3_0161_GLER3_Final_demand)
   PAS_chr1-3_0161_mature [endoplasmic reticulum] → PAS_chr1-3_0161_folding [endoplasmic reticulum membrane]

5219. sec_Sec12p_Sar1p_Sec23p_Sec24p_Bet1p_Bos1p_complex_formation
   PAS_chr4_0606_folding [endoplasmic reticulum membrane] + PAS_chr1-1_0180_folding [cytoplasm] + PAS_chr4_0600_folding [cytoplasm] + PAS_chr3_0614_folding [cytoplasm] + PAS_chr1-3_0161_folding [endoplasmic reticulum membrane] + PAS_chr2-2_0453_folding [Golgi membrane] → sec_Sec12p_Sar1p_Sec23p_Sec24p_Bet1p_Bos1p_complex [endoplasmic reticulum membrane]

5220. sec_Sec12p_Sar1p_Shl23p_Lst1p_Bet1p_Bos1p_complex_formation
   PAS_chr4_0606_folding [endoplasmic reticulum membrane] + PAS_chr1-1_0180_folding [cytoplasm] + PAS_chr1-3_0161_folding [endoplasmic reticulum membrane] + PAS_chr2-2_0453_folding [Golgi membrane] + PAS_chr1-1_0048_folding [cytoplasm] + PAS_chr4_0484_folding [cytoplasm] → sec_Sec12p_Sar1p_Shl23p_Lst1p_Bet1p_Bos1p_complex [endoplasmic reticulum membrane]

5221. sec_Sec12p_Sar1p_Sec23p_Sec24p_Erv29p_Bet1p_Bos1p_complex_formation
   PAS_chr4_0606_folding [endoplasmic reticulum membrane] + PAS_chr1-1_0180_folding [cytoplasm] + PAS_chr4_0600_folding [cytoplasm] + PAS_chr3_0614_folding [cytoplasm] + PAS_chr1-3_0161_folding [endoplasmic reticulum membrane] + PAS_chr2-2_0453_folding [Golgi membrane] + PAS_chr2-1_0287_folding [endoplasmic reticulum membrane] → sec_Sec12p_Sar1p_Sec23p_Sec24p_Erv29p_Bet1p_Bos1p_complex [endoplasmic reticulum membrane]

5222. sec_Sec12p_Sar1p_Shl23p_Lst1p_Erv29p_Bet1p_Bos1p_complex_formation
   PAS_chr4_0606_folding [endoplasmic reticulum membrane] + PAS_chr1-1_0180_folding [cytoplasm] + PAS_chr1-3_0161_folding [endoplasmic reticulum membrane] + PAS_chr2-2_0453_folding [Golgi membrane] + PAS_chr1-1_0048_folding [cytoplasm] + PAS_chr4_0484_folding [cytoplasm] + PAS_chr2-1_0287_folding [endoplasmic reticulum membrane] → sec_Sec12p_Sar1p_Shl23p_Lst1p_Erv29p_Bet1p_Bos1p_complex [endoplasmic reticulum membrane]

5223. PAS_chr1-3_0202_Post_translation_PSTA_sec_BIP_NEFS_complex
   12 H2O [cytoplasm] + 12 ATP [cytoplasm] + PAS_chr1-3_0202_translocate_3 [cytoplasm] → 12 H+ [cytoplasm] + 12 Phosphate [cytoplasm] + 12 ADP [cytoplasm] + PAS_chr1-3_0202 [endoplasmic reticulum]

5224. PAS_chr1-3_0202_Signal peptidase (PAS_chr1-3_0202_Post_translation_TC_sec_SPC_complex)
   H2O [cytoplasm] + PAS_chr1-3_0202_translocate_3 [cytoplasm] → PAS_chr1-3_0202 [endoplasmic reticulum] + PAS_chr1-3_0202_sp [endoplasmic reticulum]

5225. PAS_chr1-3_0202_export sp to cytosol (PAS_chr1-3_0202_export_sp_to_c)
   PAS_chr1-3_0202_sp [endoplasmic reticulum] → PAS_chr1-3_0202_sp [cytoplasm]

5226. PAS chr1-3 0202 OG M1 ERADM sec Sbh1p Sss1p Ssh1p Cdc48p Ubx2p Ufd1p Npl4p complex (PAS_chr1-3_0202_ERADM_sec_Sbh1p_Sss1p_Ssh1p_Cdc48p_Ubx2p_Ufd1p_Npl4p_complex)
   8 Ubiquitin_for_Transfer [cytoplasm] + PAS_chr1-3_0202_OG_M1_misf_G5 [endoplasmic reticulum] → 8 Ubiquitin [cytoplasm] + PAS_chr1-3_0202_OG_M1_misf_G6 [cytoplasm]

5227. PAS chr1-3 0202 OG M1 ERAD sec Dsk2p Rad23p Png1p Uba1p complex (PAS_chr1-3_0202_ERAD7B_sec_Dsk2p_Rad23p_Png1p_Uba1p_complex)
   PAS_chr1-3_0202_OG_M1_misf_G6 [cytoplasm] → D-Mannose [endoplasmic reticulum] + PAS_chr1-3_0202_misfolding [cytoplasm]

5228. PAS_chr1-3_0202_OG_M1_COPII_common_ERGLA_Sec12p_Sar1p_Sec23p_Sec24p_Erv29p COPII formation (PAS_chr1-3_0202_COPII_ERGL_sec_Sec13p_Sec31p_Sec16p_Sed4p_Sec5p_Sec17p_complex)
   PAS_chr1-3_0202_OG_M1_COP_coated [endoplasmic reticulum] → PAS_chr1-3_0202_OG_M1_COP_coated [cytoplasm]

5229. PAS_chr1-3_0202_OG_M1_COPII_common_ERGLA_Ypt1p_Uso1p_bug1p_Bet3p_Bet5p_Trs20p_Trs23p_Trs31p_Trs33p COPII fusion (PAS_chr1-3_0202_COPII_ERGL_sec_Ypt1p_Uso1p_bug1p_Bet3p_Bet5p_Trs20p_Trs23p_Trs31p_Trs33p_complex)
   H2O [cytoplasm] + GTP [cytoplasm] + PAS_chr1-3_0202_OG_M1_COP_coated [cytoplasm] → H+ [cytoplasm] + Phosphate [cytoplasm] + GDP [cytoplasm] + PAS_chr1-3_0202_OG_M1 [Golgi]

5230. PAS chr1-3 0202 OG M1 GOG G1 mature GLER COPI formation Arf1p Gea2p Rer1p Erd2p Cop1p Sec26p Sec27p Sec21p Ret2p Sec28p Ret3p (PAS_chr1-3_0202_GLER_COPI_formation_sec_Arf1p_Gea2p_Rer1p_Erd2p_Cop1p_Sec26p_Sec27p_Sec21p_Ret2p_Sec28p_Ret3p_complex)
   2 H2O [cytoplasm] + 2 GTP [cytoplasm] + PAS_chr1-3_0202_OG_M1_GOG_G1_mature [Golgi] → 2 H+ [cytoplasm] + 2 Phosphate [cytoplasm] + 2 GDP [cytoplasm] + PAS_chr1-3_0202_OG_M1_GOG_G1_mature_COPI_G1 [cytoplasm]

5231. PAS chr1-3 0202 OG M1 GOG G1 mature GLER COPI uncoating and fission Rer1p Ret2p Cop1p Sec27p Sec21p Bet1p (PAS_chr1-3_0202_GLER_COPI_uncoating_and_fission_sec_Rer1p_Ret2p_Cop1p_Sec27p_Sec21p_Bet1p_complex)
   PAS_chr1-3_0202_OG_M1_GOG_G1_mature_COPI_G1 [cytoplasm] → PAS_chr1-3_0202_mature [endoplasmic reticulum]

5232. PAS_chr1-3_0202_OG_M1_GOG_G1_mature_GLER3_final demand (PAS_chr1-3_0202_GLER3_Final_demand)
   PAS_chr1-3_0202_mature [endoplasmic reticulum] → PAS_chr1-3_0202_folding [endoplasmic reticulum membrane]

5233. PAS_chr1-3_0209_Post_translation_PSTB_sec_Get1_Get2_complex
   PAS_chr1-3_0209_translocate_2 [cytoplasm] → PAS_chr1-3_0209 [endoplasmic reticulum]

5234. PAS_chr1-3_0209_GPI_G6_Survaliancecplx formation of misfoled protein_Yos9p_Hrd1p_Hrd3p (PAS_chr1-3_0209_ERADL_sec_Sbh1p_Sss1p_Ssh1p_Cdc48p_Ubx2p_Ufd1p_Npl4p_complex)
   8 Ubiquitin_for_Transfer [cytoplasm] + PAS_chr1-3_0209_GPI_G6_misf_G5 [endoplasmic reticulum] → 8 Ubiquitin [cytoplasm] + PAS_chr1-3_0209_GPI_G6_misf_G6 [cytoplasm]

5235. PAS_chr1-3_0209_GPI_G6_COPII_GPI_ERGLB_Sec13p_Sec31p_Sec16p_Sed4p_Sec5p_Sec17p COPII formation (PAS_chr1-3_0209_COPII_ERGL_sec_Sec13p_Sec31p_Sec16p_Sed4p_Sec5p_Sec17p_complex)
   PAS_chr1-3_0209_GPI_G6_GPI_G1_COP [endoplasmic reticulum] → PAS_chr1-3_0209_GPI_G6_GPI_G2_COP [cytoplasm]

5236. PAS_chr1-3_0209_GPI_G6_COPII_GPI_ERGLB_Ypt1p_Uso1p_Bet3p_Bet5p_Trs20p_Trs23p_Trs31p_Trs33p_complex COPII fusion (PAS_chr1-3_0209_COPII_ERGL_sec_Ypt1p_Uso1p_Bet3p_Bet5p_Trs20p_Trs23p_Trs31p_Trs33p_complex)
   H2O [cytoplasm] + GTP [cytoplasm] + PAS_chr1-3_0209_GPI_G6_GPI_G2_COP [cytoplasm] → H+ [cytoplasm] + Phosphate [cytoplasm] + GDP [cytoplasm] + PAS_chr1-3_0209_GPI_G6 [Golgi]

5237. PAS_chr1-3_0209_GPI_G6_mature_Direct vacuol transit pathway_Apl6p_Aps3p_Apm3p_Apl5p_Vam3p_Clc1p_Chc1p_Arf1p_Swa2p_Vps1p (PAS_chr1-3_0209_ALPtransport_sec_Apl6p_Aps3p_Apm3p_Apl5p_Vam3p_Clc1p_Chc1p_Arf1p_Swa2p_Vps1p_complex)
   4 H2O [cytoplasm] + 4 GTP [cytoplasm] + PAS_chr1-3_0209_GPI_G6_mature [Golgi] → 4 H+ [cytoplasm] + 4 Phosphate [cytoplasm] + 4 GDP [cytoplasm] + PAS_chr1-3_0209_folding [vacuolar membrane]

5238. PAS_chr1-3_0236_Post_translation_PSTA_sec_BIP_NEFS_complex
   5 H2O [cytoplasm] + 5 ATP [cytoplasm] + PAS_chr1-3_0236_translocate_3 [cytoplasm] → 5 H+ [cytoplasm] + 5 Phosphate [cytoplasm] + 5 ADP [cytoplasm] + PAS_chr1-3_0236 [endoplasmic reticulum]

5239. PAS_chr1-3_0236_Signal peptidase (PAS_chr1-3_0236_Post_translation_TC_sec_SPC_complex)
   H2O [cytoplasm] + PAS_chr1-3_0236_translocate_3 [cytoplasm] → PAS_chr1-3_0236 [endoplasmic reticulum] + PAS_chr1-3_0236_sp [endoplasmic reticulum]

5240. PAS_chr1-3_0236_export sp to cytosol (PAS_chr1-3_0236_export_sp_to_c)
   PAS_chr1-3_0236_sp [endoplasmic reticulum] → PAS_chr1-3_0236_sp [cytoplasm]

5241. PAS chr1-3 0236 M9 ERADM sec Sbh1p Sss1p Ssh1p Cdc48p Ubx2p Ufd1p Npl4p complex (PAS_chr1-3_0236_ERADM_sec_Sbh1p_Sss1p_Ssh1p_Cdc48p_Ubx2p_Ufd1p_Npl4p_complex)
   8 Ubiquitin_for_Transfer [cytoplasm] + PAS_chr1-3_0236_M9_misf_G5 [endoplasmic reticulum] → 8 Ubiquitin [cytoplasm] + PAS_chr1-3_0236_M9_misf_G6 [cytoplasm]

5242. PAS chr1-3 0236 M9 ERAD sec Dsk2p Rad23p Png1p Uba1p complex (PAS_chr1-3_0236_ERAD7A_sec_Dsk2p_Rad23p_Png1p_Uba1p_complex)
   PAS_chr1-3_0236_M9_misf_G6 [cytoplasm] → 2 N-Acetyl-D-glucosamine 1-phosphate [cytoplasm] + 7 D-Mannose [endoplasmic reticulum] + PAS_chr1-3_0236_misfolding [cytoplasm]

5243. PAS_chr1-3_0236_M8_COPII_common_ERGLA_Sec12p_Sar1p_Sec23p_Sec24p_Erv29p COPII formation (PAS_chr1-3_0236_COPII_ERGL_sec_Sec13p_Sec31p_Sec16p_Sed4p_Sec5p_Sec17p_complex)
   PAS_chr1-3_0236_M8_COP_coated [endoplasmic reticulum] → PAS_chr1-3_0236_M8_COP_coated [cytoplasm]

5244. PAS_chr1-3_0236_M8_COPII_common_ERGLA_Ypt1p_Uso1p_bug1p_Bet3p_Bet5p_Trs20p_Trs23p_Trs31p_Trs33p COPII fusion (PAS_chr1-3_0236_COPII_ERGL_sec_Ypt1p_Uso1p_bug1p_Bet3p_Bet5p_Trs20p_Trs23p_Trs31p_Trs33p_complex)
   H2O [cytoplasm] + GTP [cytoplasm] + PAS_chr1-3_0236_M8_COP_coated [cytoplasm] → H+ [cytoplasm] + Phosphate [cytoplasm] + GDP [cytoplasm] + PAS_chr1-3_0236_M8 [Golgi]

5245. PAS chr1-3 0236 M8 GNG G4 mature GLER COPI formation Arf1p Gea2p Rer1p Erd2p Cop1p Sec26p Sec27p Sec21p Ret2p Sec28p Ret3p (PAS_chr1-3_0236_GLER_COPI_formation_sec_Arf1p_Gea2p_Rer1p_Erd2p_Cop1p_Sec26p_Sec27p_Sec21p_Ret2p_Sec28p_Ret3p_complex)
   2 H2O [cytoplasm] + 2 GTP [cytoplasm] + PAS_chr1-3_0236_M8_GNG_G4_mature [Golgi] → 2 H+ [cytoplasm] + 2 Phosphate [cytoplasm] + 2 GDP [cytoplasm] + PAS_chr1-3_0236_M8_GNG_G4_mature_COPI_G1 [cytoplasm]

5246. PAS chr1-3 0236 M8 GNG G4 mature GLER COPI uncoating and fission Rer1p Ret2p Cop1p Sec27p Sec21p Bet1p (PAS_chr1-3_0236_GLER_COPI_uncoating_and_fission_sec_Rer1p_Ret2p_Cop1p_Sec27p_Sec21p_Bet1p_complex)
   PAS_chr1-3_0236_M8_GNG_G4_mature_COPI_G1 [cytoplasm] → PAS_chr1-3_0236_mature [endoplasmic reticulum]

5247. PAS_chr1-3_0236_M8_GNG_G4_mature_GLER3_final demand (PAS_chr1-3_0236_GLER3_Final_demand)
   PAS_chr1-3_0236_mature [endoplasmic reticulum] → PAS_chr1-3_0236_folding [endoplasmic reticulum membrane]

5248. PAS_chr1-4_0037_Post_translation_PSTA_sec_BIP_NEFS_complex
   17 H2O [cytoplasm] + 17 ATP [cytoplasm] + PAS_chr1-4_0037_translocate_3 [cytoplasm] → 17 H+ [cytoplasm] + 17 Phosphate [cytoplasm] + 17 ADP [cytoplasm] + PAS_chr1-4_0037 [endoplasmic reticulum]

5249. PAS_chr1-4_0037_Signal peptidase (PAS_chr1-4_0037_Post_translation_TC_sec_SPC_complex)
   H2O [cytoplasm] + PAS_chr1-4_0037_translocate_3 [cytoplasm] → PAS_chr1-4_0037 [endoplasmic reticulum] + PAS_chr1-4_0037_sp [endoplasmic reticulum]

5250. PAS_chr1-4_0037_export sp to cytosol (PAS_chr1-4_0037_export_sp_to_c)
   PAS_chr1-4_0037_sp [endoplasmic reticulum] → PAS_chr1-4_0037_sp [cytoplasm]

5251. PAS chr1-4 0037 M9 ERADM sec Sbh1p Sss1p Ssh1p Cdc48p Ubx2p Ufd1p Npl4p complex (PAS_chr1-4_0037_ERADM_sec_Sbh1p_Sss1p_Ssh1p_Cdc48p_Ubx2p_Ufd1p_Npl4p_complex)
   8 Ubiquitin_for_Transfer [cytoplasm] + PAS_chr1-4_0037_M9_misf_G5 [endoplasmic reticulum] → 8 Ubiquitin [cytoplasm] + PAS_chr1-4_0037_M9_misf_G6 [cytoplasm]

5252. PAS chr1-4 0037 M9 ERAD sec Dsk2p Rad23p Png1p Uba1p complex (PAS_chr1-4_0037_ERAD7A_sec_Dsk2p_Rad23p_Png1p_Uba1p_complex)
   PAS_chr1-4_0037_M9_misf_G6 [cytoplasm] → 2 N-Acetyl-D-glucosamine 1-phosphate [cytoplasm] + 7 D-Mannose [endoplasmic reticulum] + PAS_chr1-4_0037_misfolding [cytoplasm]

5253. PAS_chr1-4_0037_M8_COPII_common_ERGLA_Sec12p_Sar1p_Sec23p_Sec24p_Erv29p COPII formation (PAS_chr1-4_0037_COPII_ERGL_sec_Sec13p_Sec31p_Sec16p_Sed4p_Sec5p_Sec17p_complex)
   PAS_chr1-4_0037_M8_COP_coated [endoplasmic reticulum] → PAS_chr1-4_0037_M8_COP_coated [cytoplasm]

5254. PAS_chr1-4_0037_M8_COPII_common_ERGLA_Ypt1p_Uso1p_bug1p_Bet3p_Bet5p_Trs20p_Trs23p_Trs31p_Trs33p COPII fusion (PAS_chr1-4_0037_COPII_ERGL_sec_Ypt1p_Uso1p_bug1p_Bet3p_Bet5p_Trs20p_Trs23p_Trs31p_Trs33p_complex)
   H2O [cytoplasm] + GTP [cytoplasm] + PAS_chr1-4_0037_M8_COP_coated [cytoplasm] → H+ [cytoplasm] + Phosphate [cytoplasm] + GDP [cytoplasm] + PAS_chr1-4_0037_M8 [Golgi]

5255. PAS chr1-4 0037 M8 GNG G4 mature GLER COPI formation Arf1p Gea2p Rer1p Erd2p Cop1p Sec26p Sec27p Sec21p Ret2p Sec28p Ret3p (PAS_chr1-4_0037_GLER_COPI_formation_sec_Arf1p_Gea2p_Rer1p_Erd2p_Cop1p_Sec26p_Sec27p_Sec21p_Ret2p_Sec28p_Ret3p_complex)
   2 H2O [cytoplasm] + 2 GTP [cytoplasm] + PAS_chr1-4_0037_M8_GNG_G4_mature [Golgi] → 2 H+ [cytoplasm] + 2 Phosphate [cytoplasm] + 2 GDP [cytoplasm] + PAS_chr1-4_0037_M8_GNG_G4_mature_COPI_G1 [cytoplasm]

5256. PAS chr1-4 0037 M8 GNG G4 mature GLER COPI uncoating and fission Rer1p Ret2p Cop1p Sec27p Sec21p Bet1p (PAS_chr1-4_0037_GLER_COPI_uncoating_and_fission_sec_Rer1p_Ret2p_Cop1p_Sec27p_Sec21p_Bet1p_complex)
   PAS_chr1-4_0037_M8_GNG_G4_mature_COPI_G1 [cytoplasm] → PAS_chr1-4_0037_mature [endoplasmic reticulum]

5257. PAS_chr1-4_0037_M8_GNG_G4_mature_GLER3_final demand (PAS_chr1-4_0037_GLER3_Final_demand)
   PAS_chr1-4_0037_mature [endoplasmic reticulum] → PAS_chr1-4_0037_folding [endoplasmic reticulum membrane]

5258. sec_Mnn2pB_complex_formation
   PAS_chr1-4_0037_folding [endoplasmic reticulum membrane] → sec_Mnn2pB_complex [Golgi membrane]

5259. Importing PAS_chr1-4_0091 into m (PAS_chr1-4_0091_importing_m)
   PAS_chr1-4_0091_peptide [cytoplasm] → PAS_chr1-4_0091_peptide [mitochondrion]

5260. export PAS_chr1-4_0091 subunit from m (PAS_chr1-4_0091_subunit_export_m)
   PAS_chr1-4_0091_subunit [mitochondrion] → PAS_chr1-4_0091_subunit [cytoplasm]

5261. export PAS_chr1-4_0091 subunit from m (PAS_chr14_0091_subunit_export_m)
   PAS_chr1-4_0091_subunit [mitochondrion] → PAS_chr1-4_0091_subunit [cytoplasm]

5262. PAS_chr1-4_0629_Post_translation_PSTA_sec_BIP_NEFS_complex
   12 H2O [cytoplasm] + 12 ATP [cytoplasm] + PAS_chr1-4_0629_translocate_3 [cytoplasm] → 12 H+ [cytoplasm] + 12 Phosphate [cytoplasm] + 12 ADP [cytoplasm] + PAS_chr1-4_0629 [endoplasmic reticulum]

5263. PAS_chr1-4_0629_Signal peptidase (PAS_chr1-4_0629_Post_translation_TC_sec_SPC_complex)
   H2O [cytoplasm] + PAS_chr1-4_0629_translocate_3 [cytoplasm] → PAS_chr1-4_0629 [endoplasmic reticulum] + PAS_chr1-4_0629_sp [endoplasmic reticulum]

5264. PAS_chr1-4_0629_export sp to cytosol (PAS_chr1-4_0629_export_sp_to_c)
   PAS_chr1-4_0629_sp [endoplasmic reticulum] → PAS_chr1-4_0629_sp [cytoplasm]

5265. PAS chr1-4 0629 OG M1 M9 ERADM sec Sbh1p Sss1p Ssh1p Cdc48p Ubx2p Ufd1p Npl4p complex (PAS_chr1-4_0629_ERADM_sec_Sbh1p_Sss1p_Ssh1p_Cdc48p_Ubx2p_Ufd1p_Npl4p_complex)
   8 Ubiquitin_for_Transfer [cytoplasm] + PAS_chr1-4_0629_OG_M1_M9_misf_G5 [endoplasmic reticulum] → 8 Ubiquitin [cytoplasm] + PAS_chr1-4_0629_OG_M1_M9_misf_G6 [cytoplasm]

5266. PAS chr1-4 0629 OG M1 M9 ERAD sec Dsk2p Rad23p Png1p Uba1p complex (PAS_chr1-4_0629_ERAD7A_sec_Dsk2p_Rad23p_Png1p_Uba1p_complex)
   PAS_chr1-4_0629_OG_M1_M9_misf_G6 [cytoplasm] → 4 N-Acetyl-D-glucosamine 1-phosphate [cytoplasm] + 15 D-Mannose [endoplasmic reticulum] + PAS_chr1-4_0629_misfolding [cytoplasm]

5267. PAS_chr1-4_0629_OG_M1_M8_COPII_common_ERGLA_Sec12p_Sar1p_Sec23p_Sec24p_Erv29p COPII formation (PAS_chr1-4_0629_COPII_ERGL_sec_Sec13p_Sec31p_Sec16p_Sed4p_Sec5p_Sec17p_complex)
   PAS_chr1-4_0629_OG_M1_M8_COP_coated [endoplasmic reticulum] → PAS_chr1-4_0629_OG_M1_M8_COP_coated [cytoplasm]

5268. PAS_chr1-4_0629_OG_M1_M8_COPII_common_ERGLA_Ypt1p_Uso1p_bug1p_Bet3p_Bet5p_Trs20p_Trs23p_Trs31p_Trs33p COPII fusion (PAS_chr1-4_0629_COPII_ERGL_sec_Ypt1p_Uso1p_bug1p_Bet3p_Bet5p_Trs20p_Trs23p_Trs31p_Trs33p_complex)
   H2O [cytoplasm] + GTP [cytoplasm] + PAS_chr1-4_0629_OG_M1_M8_COP_coated [cytoplasm] → H+ [cytoplasm] + Phosphate [cytoplasm] + GDP [cytoplasm] + PAS_chr1-4_0629_OG_M1_M8 [Golgi]

5269. PAS chr1-4 0629 OG M1 M8 GNG G4 GOG G1 mature GLER COPI formation Arf1p Gea2p Rer1p Erd2p Cop1p Sec26p Sec27p Sec21p Ret2p Sec28p Ret3p (PAS_chr1-4_0629_GLER_COPI_formation_sec_Arf1p_Gea2p_Rer1p_Erd2p_Cop1p_Sec26p_Sec27p_Sec21p_Ret2p_Sec28p_Ret3p_complex)
   2 H2O [cytoplasm] + 2 GTP [cytoplasm] + PAS_chr1-4_0629_OG_M1_M8_GNG_G4_GOG_G1_mature [Golgi] → 2 H+ [cytoplasm] + 2 Phosphate [cytoplasm] + 2 GDP [cytoplasm] + PAS_chr1-4_0629_OG_M1_M8_GNG_G4_GOG_G1_mature_COPI_G1 [cytoplasm]

5270. PAS chr1-4 0629 OG M1 M8 GNG G4 GOG G1 mature GLER COPI uncoating and fission Rer1p Ret2p Cop1p Sec27p Sec21p Bet1p (PAS_chr1-4_0629_GLER_COPI_uncoating_and_fission_sec_Rer1p_Ret2p_Cop1p_Sec27p_Sec21p_Bet1p_complex)
   PAS_chr1-4_0629_OG_M1_M8_GNG_G4_GOG_G1_mature_COPI_G1 [cytoplasm] → PAS_chr1-4_0629_mature [endoplasmic reticulum]

5271. PAS_chr1-4_0629_OG_M1_M8_GNG_G4_GOG_G1_mature_GLER3_final demand (PAS_chr1-4_0629_GLER3_Final_demand)
   PAS_chr1-4_0629_mature [endoplasmic reticulum] → PAS_chr1-4_0629_folding [endoplasmic reticulum membrane]

5272. Importing PAS_chr2-1_0039 into v (PAS_chr2-1_0039_importing_v)
   PAS_chr2-1_0039_peptide [cytoplasm] → PAS_chr2-1_0039_peptide [vacuole]

5273. export PAS_chr2-1_0039 subunit from v (PAS_chr2-1_0039_subunit_export_v)
   PAS_chr2-1_0039_subunit [vacuole] → PAS_chr2-1_0039_subunit [cytoplasm]

5274. export PAS_chr2-1_0039 subunit from v (PAS_chr21_0039_subunit_export_v)
   PAS_chr2-1_0039_subunit [vacuole] → PAS_chr2-1_0039_subunit [cytoplasm]

5275. PAS_chr2-1_0287_Post_translation_PSTA_sec_BIP_NEFS_complex
   8 H2O [cytoplasm] + 8 ATP [cytoplasm] + PAS_chr2-1_0287_translocate_3 [cytoplasm] → 8 H+ [cytoplasm] + 8 Phosphate [cytoplasm] + 8 ADP [cytoplasm] + PAS_chr2-1_0287 [endoplasmic reticulum]

5276. PAS_chr2-1_0287_Signal peptidase (PAS_chr2-1_0287_Post_translation_TC_sec_SPC_complex)
   H2O [cytoplasm] + PAS_chr2-1_0287_translocate_3 [cytoplasm] → PAS_chr2-1_0287 [endoplasmic reticulum] + PAS_chr2-1_0287_sp [endoplasmic reticulum]

5277. PAS_chr2-1_0287_export sp to cytosol (PAS_chr2-1_0287_export_sp_to_c)
   PAS_chr2-1_0287_sp [endoplasmic reticulum] → PAS_chr2-1_0287_sp [cytoplasm]

5278. PAS chr2-1 0287 OG M1 M9 ERADM sec Sbh1p Sss1p Ssh1p Cdc48p Ubx2p Ufd1p Npl4p complex (PAS_chr2-1_0287_ERADM_sec_Sbh1p_Sss1p_Ssh1p_Cdc48p_Ubx2p_Ufd1p_Npl4p_complex)
   8 Ubiquitin_for_Transfer [cytoplasm] + PAS_chr2-1_0287_OG_M1_M9_misf_G5 [endoplasmic reticulum] → 8 Ubiquitin [cytoplasm] + PAS_chr2-1_0287_OG_M1_M9_misf_G6 [cytoplasm]

5279. PAS chr2-1 0287 OG M1 M9 ERAD sec Dsk2p Rad23p Png1p Uba1p complex (PAS_chr2-1_0287_ERAD7A_sec_Dsk2p_Rad23p_Png1p_Uba1p_complex)
   PAS_chr2-1_0287_OG_M1_M9_misf_G6 [cytoplasm] → 2 N-Acetyl-D-glucosamine 1-phosphate [cytoplasm] + 8 D-Mannose [endoplasmic reticulum] + PAS_chr2-1_0287_misfolding [cytoplasm]

5280. PAS_chr2-1_0287_OG_M1_M8_COPII_common_ERGLA_Sec12p_Sar1p_Sec23p_Sec24p_Erv29p COPII formation (PAS_chr2-1_0287_COPII_ERGL_sec_Sec13p_Sec31p_Sec16p_Sed4p_Sec5p_Sec17p_complex)
   PAS_chr2-1_0287_OG_M1_M8_COP_coated [endoplasmic reticulum] → PAS_chr2-1_0287_OG_M1_M8_COP_coated [cytoplasm]

5281. PAS_chr2-1_0287_OG_M1_M8_COPII_common_ERGLA_Ypt1p_Uso1p_bug1p_Bet3p_Bet5p_Trs20p_Trs23p_Trs31p_Trs33p COPII fusion (PAS_chr2-1_0287_COPII_ERGL_sec_Ypt1p_Uso1p_bug1p_Bet3p_Bet5p_Trs20p_Trs23p_Trs31p_Trs33p_complex)
   H2O [cytoplasm] + GTP [cytoplasm] + PAS_chr2-1_0287_OG_M1_M8_COP_coated [cytoplasm] → H+ [cytoplasm] + Phosphate [cytoplasm] + GDP [cytoplasm] + PAS_chr2-1_0287_OG_M1_M8 [Golgi]

5282. PAS chr2-1 0287 OG M1 M8 GNG G4 GOG G1 mature GLER COPI formation Arf1p Gea2p Rer1p Erd2p Cop1p Sec26p Sec27p Sec21p Ret2p Sec28p Ret3p (PAS_chr2-1_0287_GLER_COPI_formation_sec_Arf1p_Gea2p_Rer1p_Erd2p_Cop1p_Sec26p_Sec27p_Sec21p_Ret2p_Sec28p_Ret3p_complex)
   2 H2O [cytoplasm] + 2 GTP [cytoplasm] + PAS_chr2-1_0287_OG_M1_M8_GNG_G4_GOG_G1_mature [Golgi] → 2 H+ [cytoplasm] + 2 Phosphate [cytoplasm] + 2 GDP [cytoplasm] + PAS_chr2-1_0287_OG_M1_M8_GNG_G4_GOG_G1_mature_COPI_G1 [cytoplasm]

5283. PAS chr2-1 0287 OG M1 M8 GNG G4 GOG G1 mature GLER COPI uncoating and fission Rer1p Ret2p Cop1p Sec27p Sec21p Bet1p (PAS_chr2-1_0287_GLER_COPI_uncoating_and_fission_sec_Rer1p_Ret2p_Cop1p_Sec27p_Sec21p_Bet1p_complex)
   PAS_chr2-1_0287_OG_M1_M8_GNG_G4_GOG_G1_mature_COPI_G1 [cytoplasm] → PAS_chr2-1_0287_mature [endoplasmic reticulum]

5284. PAS_chr2-1_0287_OG_M1_M8_GNG_G4_GOG_G1_mature_GLER3_final demand (PAS_chr2-1_0287_GLER3_Final_demand)
   PAS_chr2-1_0287_mature [endoplasmic reticulum] → PAS_chr2-1_0287_folding [endoplasmic reticulum membrane]

5285. PAS_chr2-1_0379_Post_translation_PSTA_sec_BIP_NEFS_complex
   14 H2O [cytoplasm] + 14 ATP [cytoplasm] + PAS_chr2-1_0379_translocate_3 [cytoplasm] → 14 H+ [cytoplasm] + 14 Phosphate [cytoplasm] + 14 ADP [cytoplasm] + PAS_chr2-1_0379 [endoplasmic reticulum]

5286. PAS_chr2-1_0379_Signal peptidase (PAS_chr2-1_0379_Post_translation_TC_sec_SPC_complex)
   H2O [cytoplasm] + PAS_chr2-1_0379_translocate_3 [cytoplasm] → PAS_chr2-1_0379 [endoplasmic reticulum] + PAS_chr2-1_0379_sp [endoplasmic reticulum]

5287. PAS_chr2-1_0379_export sp to cytosol (PAS_chr2-1_0379_export_sp_to_c)
   PAS_chr2-1_0379_sp [endoplasmic reticulum] → PAS_chr2-1_0379_sp [cytoplasm]

5288. PAS_chr2-1_0379_M9_Survaliancecplx formation of misfoled protein_Yos9p_Hrd1p_Hrd3p (PAS_chr2-1_0379_ERADL_sec_Sbh1p_Sss1p_Ssh1p_Cdc48p_Ubx2p_Ufd1p_Npl4p_complex)
   8 Ubiquitin_for_Transfer [cytoplasm] + PAS_chr2-1_0379_M9_misf_G5 [endoplasmic reticulum] → 8 Ubiquitin [cytoplasm] + PAS_chr2-1_0379_M9_misf_G6 [cytoplasm]

5289. PAS chr2-1 0379 M9 ERAD sec Dsk2p Rad23p Png1p Uba1p complex (PAS_chr2-1_0379_ERAD7A_sec_Dsk2p_Rad23p_Png1p_Uba1p_complex)
   PAS_chr2-1_0379_M9_misf_G6 [cytoplasm] → 4 N-Acetyl-D-glucosamine 1-phosphate [cytoplasm] + 14 D-Mannose [endoplasmic reticulum] + PAS_chr2-1_0379_misfolding [cytoplasm]

5290. PAS_chr2-1_0379_M8_COPII_common_ERGLA_Sec12p_Sar1p_Sec23p_Sec24p_Erv29p COPII formation (PAS_chr2-1_0379_COPII_ERGL_sec_Sec13p_Sec31p_Sec16p_Sed4p_Sec5p_Sec17p_complex)
   PAS_chr2-1_0379_M8_COP_coated [endoplasmic reticulum] → PAS_chr2-1_0379_M8_COP_coated [cytoplasm]

5291. PAS_chr2-1_0379_M8_COPII_common_ERGLA_Ypt1p_Uso1p_Bet3p_Bet5p_Trs20p_Trs23p_Trs31p_Trs33p COPII fusion (PAS_chr2-1_0379_COPII_ERGL_sec_Ypt1p_Uso1p_Bet3p_Bet5p_Trs20p_Trs23p_Trs31p_Trs33p_complex)
   H2O [cytoplasm] + GTP [cytoplasm] + PAS_chr2-1_0379_M8_COP_coated [cytoplasm] → H+ [cytoplasm] + Phosphate [cytoplasm] + GDP [cytoplasm] + PAS_chr2-1_0379_M8 [Golgi]

5292. PAS chr2-1 0379 M8 GNG G4 mature GLER COPI formation Arf1p Gea2p Rer1p Erd2p Cop1p Sec26p Sec27p Sec21p Ret2p Sec28p Ret3p (PAS_chr2-1_0379_GLER_COPI_formation_sec_Arf1p_Gea2p_Rer1p_Erd2p_Cop1p_Sec26p_Sec27p_Sec21p_Ret2p_Sec28p_Ret3p_complex)
   2 H2O [cytoplasm] + 2 GTP [cytoplasm] + PAS_chr2-1_0379_M8_GNG_G4_mature [Golgi] → 2 H+ [cytoplasm] + 2 Phosphate [cytoplasm] + 2 GDP [cytoplasm] + PAS_chr2-1_0379_M8_GNG_G4_mature_COPI_G1 [cytoplasm]

5293. PAS chr2-1 0379 M8 GNG G4 mature GLER COPI uncoating and fission Rer1p Ret2p Cop1p Sec27p Sec21p Bet1p (PAS_chr2-1_0379_GLER_COPI_uncoating_and_fission_sec_Rer1p_Ret2p_Cop1p_Sec27p_Sec21p_Bet1p_complex)
   PAS_chr2-1_0379_M8_GNG_G4_mature_COPI_G1 [cytoplasm] → PAS_chr2-1_0379_mature [endoplasmic reticulum]

5294. PAS_chr2-1_0379_M8_GNG_G4_mature_GLER3_final demand (PAS_chr2-1_0379_GLER3_Final_demand)
   PAS_chr2-1_0379_mature [endoplasmic reticulum] → PAS_chr2-1_0379_folding [endoplasmic reticulum membrane]

5295. PAS_chr2-1_0417_Post_translation_PSTA_sec_BIP_NEFS_complex
   15 H2O [cytoplasm] + 15 ATP [cytoplasm] + PAS_chr2-1_0417_translocate_3 [cytoplasm] → 15 H+ [cytoplasm] + 15 Phosphate [cytoplasm] + 15 ADP [cytoplasm] + PAS_chr2-1_0417 [endoplasmic reticulum]

5296. PAS_chr2-1_0417_Signal peptidase (PAS_chr2-1_0417_Post_translation_TC_sec_SPC_complex)
   H2O [cytoplasm] + PAS_chr2-1_0417_translocate_3 [cytoplasm] → PAS_chr2-1_0417 [endoplasmic reticulum] + PAS_chr2-1_0417_sp [endoplasmic reticulum]

5297. PAS_chr2-1_0417_export sp to cytosol (PAS_chr2-1_0417_export_sp_to_c)
   PAS_chr2-1_0417_sp [endoplasmic reticulum] → PAS_chr2-1_0417_sp [cytoplasm]

5298. PAS chr2-1 0417 OG M1 M9 ERADM sec Sbh1p Sss1p Ssh1p Cdc48p Ubx2p Ufd1p Npl4p complex (PAS_chr2-1_0417_ERADM_sec_Sbh1p_Sss1p_Ssh1p_Cdc48p_Ubx2p_Ufd1p_Npl4p_complex)
   8 Ubiquitin_for_Transfer [cytoplasm] + PAS_chr2-1_0417_OG_M1_M9_misf_G5 [endoplasmic reticulum] → 8 Ubiquitin [cytoplasm] + PAS_chr2-1_0417_OG_M1_M9_misf_G6 [cytoplasm]

5299. PAS chr2-1 0417 OG M1 M9 ERAD sec Dsk2p Rad23p Png1p Uba1p complex (PAS_chr2-1_0417_ERAD7A_sec_Dsk2p_Rad23p_Png1p_Uba1p_complex)
   PAS_chr2-1_0417_OG_M1_M9_misf_G6 [cytoplasm] → 4 N-Acetyl-D-glucosamine 1-phosphate [cytoplasm] + 15 D-Mannose [endoplasmic reticulum] + PAS_chr2-1_0417_misfolding [cytoplasm]

5300. PAS_chr2-1_0417_OG_M1_M8_COPII_common_ERGLA_Sec12p_Sar1p_Sec23p_Sec24p_Erv29p COPII formation (PAS_chr2-1_0417_COPII_ERGL_sec_Sec13p_Sec31p_Sec16p_Sed4p_Sec5p_Sec17p_complex)
   PAS_chr2-1_0417_OG_M1_M8_COP_coated [endoplasmic reticulum] → PAS_chr2-1_0417_OG_M1_M8_COP_coated [cytoplasm]

5301. PAS_chr2-1_0417_OG_M1_M8_COPII_common_ERGLA_Ypt1p_Uso1p_bug1p_Bet3p_Bet5p_Trs20p_Trs23p_Trs31p_Trs33p COPII fusion (PAS_chr2-1_0417_COPII_ERGL_sec_Ypt1p_Uso1p_bug1p_Bet3p_Bet5p_Trs20p_Trs23p_Trs31p_Trs33p_complex)
   H2O [cytoplasm] + GTP [cytoplasm] + PAS_chr2-1_0417_OG_M1_M8_COP_coated [cytoplasm] → H+ [cytoplasm] + Phosphate [cytoplasm] + GDP [cytoplasm] + PAS_chr2-1_0417_OG_M1_M8 [Golgi]

5302. PAS chr2-1 0417 OG M1 M8 GNG G4 GOG G1 mature GLER COPI formation Arf1p Gea2p Rer1p Erd2p Cop1p Sec26p Sec27p Sec21p Ret2p Sec28p Ret3p (PAS_chr2-1_0417_GLER_COPI_formation_sec_Arf1p_Gea2p_Rer1p_Erd2p_Cop1p_Sec26p_Sec27p_Sec21p_Ret2p_Sec28p_Ret3p_complex)
   2 H2O [cytoplasm] + 2 GTP [cytoplasm] + PAS_chr2-1_0417_OG_M1_M8_GNG_G4_GOG_G1_mature [Golgi] → 2 H+ [cytoplasm] + 2 Phosphate [cytoplasm] + 2 GDP [cytoplasm] + PAS_chr2-1_0417_OG_M1_M8_GNG_G4_GOG_G1_mature_COPI_G1 [cytoplasm]

5303. PAS chr2-1 0417 OG M1 M8 GNG G4 GOG G1 mature GLER COPI uncoating and fission Rer1p Ret2p Cop1p Sec27p Sec21p Bet1p (PAS_chr2-1_0417_GLER_COPI_uncoating_and_fission_sec_Rer1p_Ret2p_Cop1p_Sec27p_Sec21p_Bet1p_complex)
   PAS_chr2-1_0417_OG_M1_M8_GNG_G4_GOG_G1_mature_COPI_G1 [cytoplasm] → PAS_chr2-1_0417_mature [endoplasmic reticulum]

5304. PAS_chr2-1_0417_OG_M1_M8_GNG_G4_GOG_G1_mature_GLER3_final demand (PAS_chr2-1_0417_GLER3_Final_demand)
   PAS_chr2-1_0417_mature [endoplasmic reticulum] → PAS_chr2-1_0417_folding [endoplasmic reticulum membrane]

5305. PAS_chr2-1_0433_Post_translation_PSTA_sec_BIP_NEFS_complex
   5 H2O [cytoplasm] + 5 ATP [cytoplasm] + PAS_chr2-1_0433_translocate_3 [cytoplasm] → 5 H+ [cytoplasm] + 5 Phosphate [cytoplasm] + 5 ADP [cytoplasm] + PAS_chr2-1_0433 [endoplasmic reticulum]

5306. PAS_chr2-1_0433_Signal peptidase (PAS_chr2-1_0433_Post_translation_TC_sec_SPC_complex)
   H2O [cytoplasm] + PAS_chr2-1_0433_translocate_3 [cytoplasm] → PAS_chr2-1_0433 [endoplasmic reticulum] + PAS_chr2-1_0433_sp [endoplasmic reticulum]

5307. PAS_chr2-1_0433_export sp to cytosol (PAS_chr2-1_0433_export_sp_to_c)
   PAS_chr2-1_0433_sp [endoplasmic reticulum] → PAS_chr2-1_0433_sp [cytoplasm]

5308. PAS_chr2-1_0433_ERADM_sec_Sbh1p_Sss1p_Ssh1p_Cdc48p_Ubx2p_Ufd1p_Npl4p_complex
   8 Ubiquitin_for_Transfer [cytoplasm] + PAS_chr2-1_0433_misf_G5 [endoplasmic reticulum] → 8 Ubiquitin [cytoplasm] + PAS_chr2-1_0433_misf_G6 [cytoplasm]

5309. PAS_chr2-1_0433_COPII_common_ERGLA_Sec12p_Sar1p_Sec23p_Sec24p_Erv29p COPII formation (PAS_chr2-1_0433_COPII_ERGL_sec_Sec13p_Sec31p_Sec16p_Sed4p_Sec5p_Sec17p_complex)
   PAS_chr2-1_0433_COP_coated [endoplasmic reticulum] → PAS_chr2-1_0433_COP_coated [cytoplasm]

5310. PAS_chr2-1_0433_COPII_common_ERGLA_Ypt1p_Uso1p_bug1p_Bet3p_Bet5p_Trs20p_Trs23p_Trs31p_Trs33p COPII fusion (PAS_chr2-1_0433_COPII_ERGL_sec_Ypt1p_Uso1p_bug1p_Bet3p_Bet5p_Trs20p_Trs23p_Trs31p_Trs33p_complex)
   H2O [cytoplasm] + GTP [cytoplasm] + PAS_chr2-1_0433_COP_coated [cytoplasm] → H+ [cytoplasm] + Phosphate [cytoplasm] + GDP [cytoplasm] + PAS_chr2-1_0433 [Golgi]

5311. PAS chr2-1 0433 mature GLER COPI formation Arf1p Gea2p Rer1p Erd2p Cop1p Sec26p Sec27p Sec21p Ret2p Sec28p Ret3p (PAS_chr2-1_0433_GLER_COPI_formation_sec_Arf1p_Gea2p_Rer1p_Erd2p_Cop1p_Sec26p_Sec27p_Sec21p_Ret2p_Sec28p_Ret3p_complex)
   2 H2O [cytoplasm] + 2 GTP [cytoplasm] + PAS_chr2-1_0433_mature [Golgi] → 2 H+ [cytoplasm] + 2 Phosphate [cytoplasm] + 2 GDP [cytoplasm] + PAS_chr2-1_0433_mature_COPI_G1 [cytoplasm]

5312. PAS chr2-1 0433 mature GLER COPI uncoating and fission Rer1p Ret2p Cop1p Sec27p Sec21p Bet1p (PAS_chr2-1_0433_GLER_COPI_uncoating_and_fission_sec_Rer1p_Ret2p_Cop1p_Sec27p_Sec21p_Bet1p_complex)
   PAS_chr2-1_0433_mature_COPI_G1 [cytoplasm] → PAS_chr2-1_0433_mature [endoplasmic reticulum]

5313. PAS_chr2-1_0433_mature_GLER3_final demand (PAS_chr2-1_0433_GLER3_Final_demand)
   PAS_chr2-1_0433_mature [endoplasmic reticulum] → PAS_chr2-1_0433_folding [endoplasmic reticulum membrane]

5314. PAS_chr2-1_0546_Post_translation_PSTA_sec_BIP_NEFS_complex
   6 H2O [cytoplasm] + 6 ATP [cytoplasm] + PAS_chr2-1_0546_translocate_3 [cytoplasm] → 6 H+ [cytoplasm] + 6 Phosphate [cytoplasm] + 6 ADP [cytoplasm] + PAS_chr2-1_0546 [endoplasmic reticulum]

5315. PAS_chr2-1_0546_Signal peptidase (PAS_chr2-1_0546_Post_translation_TC_sec_SPC_complex)
   H2O [cytoplasm] + PAS_chr2-1_0546_translocate_3 [cytoplasm] → PAS_chr2-1_0546 [endoplasmic reticulum] + PAS_chr2-1_0546_sp [endoplasmic reticulum]

5316. PAS_chr2-1_0546_export sp to cytosol (PAS_chr2-1_0546_export_sp_to_c)
   PAS_chr2-1_0546_sp [endoplasmic reticulum] → PAS_chr2-1_0546_sp [cytoplasm]

5317. PAS_chr2-1_0546_ERADM_sec_Sbh1p_Sss1p_Ssh1p_Cdc48p_Ubx2p_Ufd1p_Npl4p_complex
   8 Ubiquitin_for_Transfer [cytoplasm] + PAS_chr2-1_0546_misf_G5 [endoplasmic reticulum] → 8 Ubiquitin [cytoplasm] + PAS_chr2-1_0546_misf_G6 [cytoplasm]

5318. PAS_chr2-1_0546_COPII_common_ERGLA_Sec12p_Sar1p_Sec23p_Sec24p_Erv29p COPII formation (PAS_chr2-1_0546_COPII_ERGL_sec_Sec13p_Sec31p_Sec16p_Sed4p_Sec5p_Sec17p_complex)
   PAS_chr2-1_0546_COP_coated [endoplasmic reticulum] → PAS_chr2-1_0546_COP_coated [cytoplasm]

5319. PAS_chr2-1_0546_COPII_common_ERGLA_Ypt1p_Uso1p_bug1p_Bet3p_Bet5p_Trs20p_Trs23p_Trs31p_Trs33p COPII fusion (PAS_chr2-1_0546_COPII_ERGL_sec_Ypt1p_Uso1p_bug1p_Bet3p_Bet5p_Trs20p_Trs23p_Trs31p_Trs33p_complex)
   H2O [cytoplasm] + GTP [cytoplasm] + PAS_chr2-1_0546_COP_coated [cytoplasm] → H+ [cytoplasm] + Phosphate [cytoplasm] + GDP [cytoplasm] + PAS_chr2-1_0546 [Golgi]

5320. PAS chr2-1 0546 mature GLER COPI formation Arf1p Gea2p Rer1p Erd2p Cop1p Sec26p Sec27p Sec21p Ret2p Sec28p Ret3p (PAS_chr2-1_0546_GLER_COPI_formation_sec_Arf1p_Gea2p_Rer1p_Erd2p_Cop1p_Sec26p_Sec27p_Sec21p_Ret2p_Sec28p_Ret3p_complex)
   2 H2O [cytoplasm] + 2 GTP [cytoplasm] + PAS_chr2-1_0546_mature [Golgi] → 2 H+ [cytoplasm] + 2 Phosphate [cytoplasm] + 2 GDP [cytoplasm] + PAS_chr2-1_0546_mature_COPI_G1 [cytoplasm]

5321. PAS chr2-1 0546 mature GLER COPI uncoating and fission Rer1p Ret2p Cop1p Sec27p Sec21p Bet1p (PAS_chr2-1_0546_GLER_COPI_uncoating_and_fission_sec_Rer1p_Ret2p_Cop1p_Sec27p_Sec21p_Bet1p_complex)
   PAS_chr2-1_0546_mature_COPI_G1 [cytoplasm] → PAS_chr2-1_0546_mature [endoplasmic reticulum]

5322. PAS_chr2-1_0546_mature_GLER3_final demand (PAS_chr2-1_0546_GLER3_Final_demand)
   PAS_chr2-1_0546_mature [endoplasmic reticulum] → PAS_chr2-1_0546_folding [endoplasmic reticulum membrane]

5323. PAS_chr2-1_0564_Post_translation_PSTA_sec_BIP_NEFS_complex
   6 H2O [cytoplasm] + 6 ATP [cytoplasm] + PAS_chr2-1_0564_translocate_3 [cytoplasm] → 6 H+ [cytoplasm] + 6 Phosphate [cytoplasm] + 6 ADP [cytoplasm] + PAS_chr2-1_0564 [endoplasmic reticulum]

5324. PAS_chr2-1_0564_Signal peptidase (PAS_chr2-1_0564_Post_translation_TC_sec_SPC_complex)
   H2O [cytoplasm] + PAS_chr2-1_0564_translocate_3 [cytoplasm] → PAS_chr2-1_0564 [endoplasmic reticulum] + PAS_chr2-1_0564_sp [endoplasmic reticulum]

5325. PAS_chr2-1_0564_export sp to cytosol (PAS_chr2-1_0564_export_sp_to_c)
   PAS_chr2-1_0564_sp [endoplasmic reticulum] → PAS_chr2-1_0564_sp [cytoplasm]

5326. PAS_chr2-1_0564_ERADM_sec_Sbh1p_Sss1p_Ssh1p_Cdc48p_Ubx2p_Ufd1p_Npl4p_complex
   8 Ubiquitin_for_Transfer [cytoplasm] + PAS_chr2-1_0564_misf_G5 [endoplasmic reticulum] → 8 Ubiquitin [cytoplasm] + PAS_chr2-1_0564_misf_G6 [cytoplasm]

5327. PAS_chr2-1_0564_COPII_common_ERGLA_Sec12p_Sar1p_Sec23p_Sec24p_Erv29p COPII formation (PAS_chr2-1_0564_COPII_ERGL_sec_Sec13p_Sec31p_Sec16p_Sed4p_Sec5p_Sec17p_complex)
   PAS_chr2-1_0564_COP_coated [endoplasmic reticulum] → PAS_chr2-1_0564_COP_coated [cytoplasm]

5328. PAS_chr2-1_0564_COPII_common_ERGLA_Ypt1p_Uso1p_bug1p_Bet3p_Bet5p_Trs20p_Trs23p_Trs31p_Trs33p COPII fusion (PAS_chr2-1_0564_COPII_ERGL_sec_Ypt1p_Uso1p_bug1p_Bet3p_Bet5p_Trs20p_Trs23p_Trs31p_Trs33p_complex)
   H2O [cytoplasm] + GTP [cytoplasm] + PAS_chr2-1_0564_COP_coated [cytoplasm] → H+ [cytoplasm] + Phosphate [cytoplasm] + GDP [cytoplasm] + PAS_chr2-1_0564 [Golgi]